A KEGG organism pathway
Organism: Amycolatopsis bartoniae (Prokaryotes > Bacteria > Actinomycetota > Amycolatopsis) (part 7 of 9)
Genes are placed on KEGG's reference pathway by orthology. The organism may not use every step.

[Further reactions]
* Feruloyl-CoA <=> 4-Hydroxy-3-methoxyphenyl-beta-hydroxypropanoyl-CoA. Feruloyl-CoA + H2O <=> 4-Hydroxy-3-methoxyphenyl-beta-hydroxypropanoyl-CoA (R05772, EC 4.1.2.61). Catalysed by feruloyl-CoA hydratase/lyase: AMYBAR_003750, AMYBAR_004859.
* 4-Hydroxy-3-methoxyphenyl-beta-hydroxypropanoyl-CoA <=> 4-Hydroxy-3-methoxy-benzaldehyde. 4-Hydroxy-3-methoxyphenyl-beta-hydroxypropanoyl-CoA <=> 4-Hydroxy-3-methoxy-benzaldehyde + Acetyl-CoA (R05773, EC 4.1.2.61). Catalysed by feruloyl-CoA hydratase/lyase: AMYBAR_003750, AMYBAR_004859.
* Ferulate <=> Feruloyl-CoA. Ferulate + CoA + ATP <=> Feruloyl-CoA + Products of ATP breakdown (R05744, EC 6.2.1.34). Catalysed by trans-feruloyl-CoA synthase: AMYBAR_004858.
* 4-Coumaryl alcohol <=> p-Hydroxyphenyl lignin (R04007, EC 1.11.1.21). Catalysed by catalase-peroxidase: katG.
* Coniferyl alcohol <=> Guaiacyl lignin (R02596, EC 1.11.1.21). Catalysed by catalase-peroxidase: katG.
* Sinapyl alcohol <=> Syringyl lignin (R03919, EC 1.11.1.21). Catalysed by catalase-peroxidase: katG.
* Itaconate <=> Itaconyl-CoA. ATP + Itaconate + CoA <=> ADP + Orthophosphate + Itaconyl-CoA (R02404, EC 6.2.1.5). Catalysed by succinyl-CoA synthetase alpha subunit: sucD; succinyl-CoA synthetase beta subunit: sucC.
* Itaconate <=> Itaconyl-CoA. Succinyl-CoA + Itaconate <=> Succinate + Itaconyl-CoA (R02407, EC 2.8.3.-). Catalysed by itaconate CoA-transferase: AMYBAR_001930, AMYBAR_005047.
* 2-Deoxy-5-keto-D-gluconic acid 6-phosphate <=> 2-Deoxy-5-keto-D-gluconic acid. 2-Deoxy-5-keto-D-gluconic acid + ATP <=> 2-Deoxy-5-keto-D-gluconic acid 6-phosphate + ADP (R05661, EC 2.7.1.92). Catalysed by 5-dehydro-2-deoxygluconokinase: iolC (AMYBAR_004581).
* D-Fructose 6-phosphate <=> D-Fructose 1,6-bisphosphate. Diphosphate + D-Fructose 6-phosphate <=> Orthophosphate + D-Fructose 1,6-bisphosphate (R00764, EC 2.7.1.90). Catalysed by ATP-dependent phosphofructokinase / diphosphate-dependent phosphofructokinase: AMYBAR_005620.
* GTP <=> Guanosine 3'-diphosphate 5'-triphosphate. ATP + GTP <=> AMP + Guanosine 3'-diphosphate 5'-triphosphate (R00429, EC 2.7.6.5). Catalysed by GTP diphosphokinase / guanosine-3',5'-bis(diphosphate) 3'-diphosphatase: AMYBAR_002525; GTP pyrophosphokinase: AMYBAR_007267.
* Guanosine 3'-diphosphate 5'-triphosphate <=> Guanosine 3',5'-bis(diphosphate). Guanosine 3'-diphosphate 5'-triphosphate + H2O <=> Guanosine 3',5'-bis(diphosphate) + Orthophosphate (R03409, EC 3.6.1.11, 3.6.1.40). Catalysed by exopolyphosphatase / guanosine-5'-triphosphate,3'-diphosphate pyrophosphatase: AMYBAR_000263, AMYBAR_000415, AMYBAR_006477.
* Guanosine 3',5'-bis(diphosphate) <=> GDP. Guanosine 3',5'-bis(diphosphate) + H2O <=> GDP + Diphosphate (R00336, EC 3.1.7.2). Catalysed by GTP diphosphokinase / guanosine-3',5'-bis(diphosphate) 3'-diphosphatase: AMYBAR_002525.
* GDP <=> GTP. GTP + Pyruvate <=> GDP + Phosphoenolpyruvate (R00430, EC 2.7.1.40). Catalysed by pyruvate kinase: pyk.
* GTP <=> 3',5'-Cyclic GMP. GTP <=> 3',5'-Cyclic GMP + Diphosphate (R00434, EC 4.6.1.1). Catalysed by adenylate cyclase: AMYBAR_000228, AMYBAR_006163.
* Guanine <=> GMP. GMP + Diphosphate <=> Guanine + 5-Phospho-alpha-D-ribose 1-diphosphate (R01229, EC 2.4.2.8). Catalysed by hypoxanthine phosphoribosyltransferase: hpt (AMYBAR_006941).
* Xanthine <=> Xanthosine 5'-phosphate. Xanthosine 5'-phosphate + Diphosphate <=> Xanthine + 5-Phospho-alpha-D-ribose 1-diphosphate (R02142, EC 2.4.2.8). Catalysed by hypoxanthine phosphoribosyltransferase: hpt.
* Xanthosine 5'-phosphate <=> Xanthosine. Xanthosine 5'-phosphate + H2O <=> Xanthosine + Orthophosphate (R02719, EC 3.1.3.5). Catalysed by 5'-nucleotidase: AMYBAR_007271; 5'-nucleotidase: AMYBAR_006752.
* Xanthosine <=> Xanthine. Xanthosine + Orthophosphate <=> Xanthine + alpha-D-Ribose 1-phosphate (R02297, EC 2.4.2.1). Catalysed by purine-nucleoside phosphorylase: AMYBAR_000821.
* dGTP <=> dGMP. dGTP + H2O <=> dGMP + Diphosphate (R01855, EC 3.6.1.-). Catalysed by XTP/dITP diphosphohydrolase: rdgB (AMYBAR_001377).
* dGTP <=> Deoxyguanosine. dGTP + H2O <=> Deoxyguanosine + Triphosphate (R01856, EC 3.1.5.1). Catalysed by dGTPase: AMYBAR_001845, dgt (AMYBAR_004201).
* Deoxyguanosine <=> dGMP. dGMP + H2O <=> Deoxyguanosine + Orthophosphate (R01968, EC 3.1.3.5). Catalysed by 5'-nucleotidase: AMYBAR_007271; 5'-nucleotidase: AMYBAR_006752.
* Deoxyguanosine <=> Guanine. Deoxyguanosine + Orthophosphate <=> Guanine + 2-Deoxy-D-ribose 1-phosphate (R01969, EC 2.4.2.1). Catalysed by purine-nucleoside phosphorylase: AMYBAR_000821.
* Dihydrofolate <=> Folate. Dihydrofolate + NAD+ <=> Folate + NADH + H+ (R02235, EC 1.5.1.3). Catalysed by dihydrofolate reductase: AMYBAR_000080.
* Folate <=> Tetrahydrofolate. Tetrahydrofolate + 2 NAD+ <=> Folate + 2 NADH + 2 H+ (R00937, EC 1.5.1.3). Catalysed by dihydrofolate reductase: AMYBAR_000080.
* Tetrahydrofolate <=> 10-Formyltetrahydrofolate. 10-Formyltetrahydrofolate + H2O <=> Formate + Tetrahydrofolate (R00944, EC 3.5.1.10). Catalysed by formyltetrahydrofolate deformylase: purU (AMYBAR_000399), purU (AMYBAR_002614).
* Folinic acid <=> 5,10-Methenyltetrahydrofolate. ATP + Folinic acid + H+ <=> ADP + Orthophosphate + 5,10-Methenyltetrahydrofolate (R02301, EC 6.3.3.2). Catalysed by 5-formyltetrahydrofolate cyclo-ligase: AMYBAR_006590.
* Tetrahydrofolate <=> 10-Formyltetrahydrofolate. L-Methionyl-tRNA + 10-Formyltetrahydrofolate <=> Tetrahydrofolate + N-Formylmethionyl-tRNA (R03940, EC 2.1.2.9). Catalysed by methionyl-tRNA formyltransferase: AMYBAR_000552, fmt (AMYBAR_004274).
* Tetrahydrofolate <=> 5,10-Methenyltetrahydrofolate. 5'-Phosphoribosylglycinamide + 5,10-Methenyltetrahydrofolate + H2O <=> 5'-Phosphoribosyl-N-formylglycinamide + Tetrahydrofolate (R04326, EC 2.1.2.2). Catalysed by phosphoribosylglycinamide formyltransferase 1: purN.
* Folate <=> Tetrahydrofolate. Tetrahydrofolate + 2 NADP+ <=> Folate + 2 NADPH + 2 H+ (R00940, EC 1.5.1.3). Catalysed by dihydrofolate reductase: AMYBAR_000080.
* Dihydrofolate <=> Folate. Dihydrofolate + NADP+ <=> Folate + NADPH + H+ (R02236, EC 1.5.1.3). Catalysed by dihydrofolate reductase: AMYBAR_000080.
* L-Methionine <=> Methanethiol. O-Acetyl-L-homoserine + Methanethiol <=> L-Methionine + Acetate (R00651, EC 2.5.1.49). Catalysed by O-acetylhomoserine (thiol)-lyase: AMYBAR_001590, AMYBAR_006300.
* Thiosulfate <=> Sulfite. Thiosulfate + Cyanide ion <=> Sulfite + Thiocyanate (R01931, EC 2.8.1.1). Catalysed by thiosulfate/3-mercaptopyruvate sulfurtransferase: AMYBAR_000220, AMYBAR_007256.
* Adenylyl sulfate <=> P1,P4-Bis(5'-adenosyl)tetraphosphate. Adenylyl sulfate + ATP <=> Sulfate + P1,P4-Bis(5'-adenosyl)tetraphosphate (R01618, EC 2.7.7.53). Catalysed by ATP adenylyltransferase: AMYBAR_002504.
* AMP <=> Adenosine. ATP + Adenosine <=> ADP + AMP (R00185, EC 2.7.1.20). Catalysed by adenosine kinase: AMYBAR_003291, AMYBAR_004933, AMYBAR_005862.
* Adenosine <=> Adenine. Adenosine + Orthophosphate <=> Adenine + alpha-D-Ribose 1-phosphate (R01561, EC 2.4.2.1). Catalysed by purine-nucleoside phosphorylase: AMYBAR_000821; purine-nucleoside/S-methyl-5'-thioadenosine phosphorylase / adenosine deaminase: pgeF.
* AMP <=> Adenine. AMP + Diphosphate <=> Adenine + 5-Phospho-alpha-D-ribose 1-diphosphate (R00190, EC 2.4.2.7). Catalysed by adenine phosphoribosyltransferase: AMYBAR_002524, AMYBAR_003289.
* P1,P4-Bis(5'-adenosyl)tetraphosphate <=> ADP. ADP + ATP <=> Orthophosphate + P1,P4-Bis(5'-adenosyl)tetraphosphate (R00126, EC 2.7.7.53). Catalysed by ATP adenylyltransferase: AMYBAR_002504.
* ATP <=> 3',5'-Cyclic AMP. ATP <=> 3',5'-Cyclic AMP + Diphosphate (R00089, EC 4.6.1.1). Catalysed by adenylate cyclase: AMYBAR_000228, AMYBAR_006163.
* 3',5'-Cyclic AMP <=> AMP. 3',5'-Cyclic AMP + H2O <=> AMP (R00191, EC 3.1.4.53). Catalysed by 3',5'-cyclic-AMP phosphodiesterase: AMYBAR_003701, AMYBAR_004620.
* dATP <=> dADP. dATP + Pyruvate <=> dADP + Phosphoenolpyruvate (R01138, EC 2.7.1.40). Catalysed by pyruvate kinase: pyk.
* dADP <=> dAMP. ATP + dAMP <=> ADP + dADP (R01547, EC 2.7.4.3). Catalysed by adenylate kinase: AMYBAR_000647.
* dAMP <=> Deoxyadenosine. dAMP + H2O <=> Deoxyadenosine + Orthophosphate (R02088, EC 3.1.3.5). Catalysed by 5'-nucleotidase: AMYBAR_007271; 5'-nucleotidase: AMYBAR_006752.
* Deoxyadenosine <=> Deoxyinosine. Deoxyadenosine + H2O <=> Deoxyinosine + Ammonia (R02556, EC 3.5.4.4). Catalysed by adenosine deaminase: AMYBAR_000784.
* Deoxyadenosine <=> Adenine. Deoxyadenosine + Orthophosphate <=> Adenine + 2-Deoxy-D-ribose 1-phosphate (R02557, EC 2.4.2.1). Catalysed by purine-nucleoside phosphorylase: AMYBAR_000821.
* Dimethyl sulfone <=> Methanesulfonic acid. Dimethyl sulfone + 2 Reduced FMN + 2 Oxygen <=> Methanesulfonic acid + Formaldehyde + 2 FMN + 2 H2O (R10203, EC 1.14.14.35). Catalysed by dimethylsulfone monooxygenase: sfnG (AMYBAR_002333).
* Methanesulfonic acid <=> Sulfite. Methanesulfonic acid + Reduced FMN + Oxygen <=> FMN + Sulfite + H2O + Formaldehyde (R10206, EC 1.14.14.34, 1.14.14.5). Catalysed by FMN reductase: AMYBAR_003050, AMYBAR_007011; alkanesulfonate monooxygenase: AMYBAR_002458, AMYBAR_003055.
* Cob(I)yrinate a,c diamide <=> Adenosyl cobyrinate a,c diamide. Cob(I)yrinate a,c diamide + ATP <=> Adenosyl cobyrinate a,c diamide + Triphosphate (R05220, EC 2.5.1.17). Catalysed by cob(I)alamin adenosyltransferase: AMYBAR_001316; cob(I)alamin adenosyltransferase: cobO.
* 1-(5'-Phosphoribosyl)-5-amino-4-imidazolecarboxamide <=> 5-Amino-4-imidazolecarboxyamide. 1-(5'-Phosphoribosyl)-5-amino-4-imidazolecarboxamide + Diphosphate <=> 5-Amino-4-imidazolecarboxyamide + 5-Phospho-alpha-D-ribose 1-diphosphate (R04378, EC 2.4.2.7). Catalysed by adenine phosphoribosyltransferase: AMYBAR_002524, AMYBAR_003289.
* Hypoxanthine <=> Adenine. Adenine + H2O <=> Hypoxanthine + Ammonia (R01244, EC 3.5.4.2). Catalysed by adenine deaminase: AMYBAR_000555.
* Hypoxanthine <=> Deoxyinosine. Deoxyinosine + Orthophosphate <=> Hypoxanthine + 2-Deoxy-D-ribose 1-phosphate (R02748, EC 2.4.2.1). Catalysed by purine-nucleoside phosphorylase: AMYBAR_000821.
* IMP <=> Hypoxanthine. IMP + Diphosphate <=> Hypoxanthine + 5-Phospho-alpha-D-ribose 1-diphosphate (R01132, EC 2.4.2.8). Catalysed by hypoxanthine phosphoribosyltransferase: hpt.
* IMP <=> GMP. IMP + Ammonia + NADP+ <=> GMP + NADPH + H+ (R01134, EC 1.7.1.7). Catalysed by GMP reductase: AMYBAR_006418.
* Dimethylallyl diphosphate <=> tRNA containing 6-isopentenyladenosine. Dimethylallyl diphosphate + tRNA adenine <=> Diphosphate + tRNA containing 6-isopentenyladenosine (R01122, EC 2.5.1.75). Catalysed by tRNA dimethylallyltransferase: miaA (AMYBAR_005718).
* 3-Methyl-2-oxobutanoic acid <=> L-Valine. L-Valine + H2O + NAD+ <=> 3-Methyl-2-oxobutanoic acid + Ammonia + NADH + H+ (R01434, EC 1.4.1.23, 1.4.1.9). Catalysed by leucine dehydrogenase: AMYBAR_006120; valine dehydrogenase (NAD+): AMYBAR_006037.
* 3-Methyl-2-oxobutanoic acid <=> [Dihydrolipoyllysine-residue (2-methylpropanoyl)transferase] S-(2-methylpropanoyl)dihydrolipoyllysine. 3-Methyl-2-oxobutanoic acid + Enzyme N6-(lipoyl)lysine <=> [Dihydrolipoyllysine-residue (2-methylpropanoyl)transferase] S-(2-methylpropanoyl)dihydrolipoyllysine + CO2 (R01701, EC 1.2.4.4). Catalysed by 2-oxoisovalerate dehydrogenase E1 component subunit alpha: pdhA, AMYBAR_006635; 2-oxoisovalerate dehydrogenase E1 component subunit beta: AMYBAR_000098, AMYBAR_006636; 2-oxoisovalerate dehydrogenase E1 component: AMYBAR_005010.
* 2-Oxobutanoate <=> 2-(alpha-Hydroxypropyl)thiamine diphosphate. 2-Oxobutanoate + Thiamin diphosphate <=> 2-(alpha-Hydroxypropyl)thiamine diphosphate + CO2 (R10996, EC 1.2.4.4). Catalysed by 2-oxoisovalerate dehydrogenase E1 component subunit alpha: pdhA, AMYBAR_006635; 2-oxoisovalerate dehydrogenase E1 component subunit beta: AMYBAR_000098, AMYBAR_006636; 2-oxoisovalerate dehydrogenase E1 component: AMYBAR_005010.
* 2-(alpha-Hydroxypropyl)thiamine diphosphate <=> Enzyme N6-(S-propyldihydrolipoyl)lysine. 2-(alpha-Hydroxypropyl)thiamine diphosphate + Enzyme N6-(lipoyl)lysine <=> Enzyme N6-(S-propyldihydrolipoyl)lysine + Thiamin diphosphate (R10997, EC 1.2.4.4). Catalysed by 2-oxoisovalerate dehydrogenase E1 component subunit alpha: pdhA, AMYBAR_006635; 2-oxoisovalerate dehydrogenase E1 component subunit beta: AMYBAR_000098, AMYBAR_006636; 2-oxoisovalerate dehydrogenase E1 component: AMYBAR_005010.
* (S)-3-Methyl-2-oxopentanoic acid <=> L-Isoleucine. L-Isoleucine + NAD+ + H2O <=> (S)-3-Methyl-2-oxopentanoic acid + Ammonia + NADH + H+ (R02196, EC 1.4.1.9). Catalysed by leucine dehydrogenase: AMYBAR_006120.
* (S)-3-Methyl-2-oxopentanoic acid <=> [Dihydrolipoyllysine-residue (2-methylpropanoyl)transferase] S-(2-methylbutanoyl)dihydrolipoyllysine. (S)-3-Methyl-2-oxopentanoic acid + Enzyme N6-(lipoyl)lysine <=> [Dihydrolipoyllysine-residue (2-methylpropanoyl)transferase] S-(2-methylbutanoyl)dihydrolipoyllysine + CO2 (R04225, EC 1.2.4.4). Catalysed by 2-oxoisovalerate dehydrogenase E1 component subunit alpha: pdhA, AMYBAR_006635; 2-oxoisovalerate dehydrogenase E1 component subunit beta: AMYBAR_000098, AMYBAR_006636; 2-oxoisovalerate dehydrogenase E1 component: AMYBAR_005010.
* (S)-2-Methylbutanoyl-CoA <=> [Dihydrolipoyllysine-residue (2-methylpropanoyl)transferase] S-(2-methylbutanoyl)dihydrolipoyllysine. (S)-2-Methylbutanoyl-CoA + Enzyme N6-(dihydrolipoyl)lysine <=> CoA + [Dihydrolipoyllysine-residue (2-methylpropanoyl)transferase] S-(2-methylbutanoyl)dihydrolipoyllysine (R03174, EC 2.3.1.168). Catalysed by 2-oxoisovalerate dehydrogenase E2 component (dihydrolipoyl transacylase): AMYBAR_000097.
* alpha-D-Glucose <=> D-Fructose (R00878, EC 5.3.1.5). Catalysed by xylose isomerase: xylA (AMYBAR_002329).
* D-Fructose <=> D-Fructose 6-phosphate. ATP + D-Fructose <=> ADP + D-Fructose 6-phosphate (R00760, EC 2.7.1.4). Catalysed by fructokinase: AMYBAR_006698.
* D-Fructose 1-phosphate <=> Glycerone phosphate. D-Fructose 1-phosphate <=> Glycerone phosphate + D-Glyceraldehyde (R02568, EC 4.1.2.13). Catalysed by fructose-bisphosphate aldolase, class II: AMYBAR_004523, AMYBAR_005021, fbaA.
* D-Fructose 1-phosphate <=> D-Fructose 1,6-bisphosphate. ATP + D-Fructose 1-phosphate <=> ADP + D-Fructose 1,6-bisphosphate (R13203, EC 2.7.1.56). Catalysed by 1-phosphofructokinase: AMYBAR_005027.
* alpha-D-Glucose <=> beta-D-Glucose (R01602, EC 5.1.3.3). Catalysed by aldose 1-epimerase: AMYBAR_002171, AMYBAR_003471, AMYBAR_006702.
* beta-D-Glucose <=> beta-D-Glucose 6-phosphate. ATP + beta-D-Glucose <=> ADP + beta-D-Glucose 6-phosphate (R01600, EC 2.7.1.2). Catalysed by glucokinase: AMYBAR_004525, AMYBAR_005671.
* beta-D-Glucose <=> beta-D-Glucose 6-phosphate. Polyphosphate + beta-D-Glucose <=> Polyphosphate + beta-D-Glucose 6-phosphate (R02187, EC 2.7.1.63). Catalysed by polyphosphate glucokinase: AMYBAR_005503.
* alpha-D-Glucose <=> Dextrin. Dextrin + H2O <=> D-Glucose + Dextrin (R01791, EC 3.2.1.3). Catalysed by glucoamylase: AMYBAR_005387.
* alpha-D-Glucose 6-phosphate <=> alpha-D-Glucose. Protein N(pi)-phospho-L-histidine + D-Glucose <=> Protein histidine + alpha-D-Glucose 6-phosphate (R02738, EC 2.7.1.199). Catalysed by sugar PTS system EIIA component: AMYBAR_004303.
* CTP <=> CMP. CTP + H2O <=> CMP + Diphosphate (R00515, EC 3.6.1.-). Catalysed by nucleoside triphosphate pyrophosphatase: AMYBAR_000843.
* CMP <=> Cytidine. CMP + H2O <=> Cytidine + Orthophosphate (R00511, EC 3.1.3.5). Catalysed by 5'-nucleotidase: AMYBAR_007271; 5'-nucleotidase: AMYBAR_006752.
* Cytidine <=> Uridine. Cytidine + H2O <=> Uridine + Ammonia (R01878, EC 3.5.4.5). Catalysed by cytidine deaminase: AMYBAR_000776, AMYBAR_006393.
* Uracil <=> Cytosine. Cytosine + H2O <=> Uracil + Ammonia (R00974, EC 3.5.4.1). Catalysed by cytosine/creatinine deaminase: AMYBAR_004178.
* Uracil <=> Pseudouridine 5'-phosphate. Uracil + D-Ribose 5-phosphate <=> Pseudouridine 5'-phosphate + H2O (R01055, EC 4.2.1.70). Catalysed by pseudouridylate synthase: AMYBAR_005512.
* CDP <=> CMP. ATP + CMP <=> ADP + CDP (R00512, EC 2.7.4.25). Catalysed by CMP/dCMP kinase: cmk (AMYBAR_002282).
* dCTP <=> dUTP. dCTP + H2O <=> dUTP + Ammonia (R02325, EC 3.5.4.13). Catalysed by dCTP deaminase: dcd (AMYBAR_007131).
* dUDP <=> dUMP. ATP + dUMP <=> ADP + dUDP (R02098, EC 2.7.4.9). Catalysed by dTMP kinase: AMYBAR_006350, AMYBAR_006952.
* L-Lysine <=> (3S)-3,6-Diaminohexanoate (R00461, EC 5.4.3.2). Catalysed by lysine 2,3-aminomutase: AMYBAR_003679.
* L-3-Aminobutyryl-CoA <=> Crotonoyl-CoA. L-3-Aminobutyryl-CoA <=> Crotonoyl-CoA + Ammonia (R03030, EC 4.3.1.14). Catalysed by 3-aminobutyryl-CoA ammonia-lyase: AMYBAR_004954.
* Cadaverine <=> 5-Aminopentanal. Cadaverine + H2O + Oxygen <=> 5-Aminopentanal + Ammonia + Hydrogen peroxide (R06740, EC 1.4.3.21). Catalysed by primary-amine oxidase: AMYBAR_004893.
* L-Serine <=> Dehydroalanine. L-Serine <=> Dehydroalanine + H2O (R00590, EC 4.3.1.17). Catalysed by L-serine dehydratase: AMYBAR_005991.
* L-Serine <=> L-Cysteine. L-Serine + Hydrogen sulfide <=> L-Cysteine + H2O (R00891, EC 4.2.1.22). Catalysed by cystathionine beta-synthase: AMYBAR_006439.
* L-Serine <=> 5,10-Methylenetetrahydromethanopterin. L-Serine + 5,6,7,8-Tetrahydromethanopterin <=> 5,10-Methylenetetrahydromethanopterin + Glycine + H2O (R09099, EC 2.1.2.1). Catalysed by glycine hydroxymethyltransferase: glyA.
* D-Glycerate <=> 2-Hydroxy-3-oxopropanoate. D-Glycerate + NAD+ <=> 2-Hydroxy-3-oxopropanoate + NADH + H+ (R01745, EC 1.1.1.60). Catalysed by 2-hydroxy-3-oxopropionate reductase: AMYBAR_001582.
* D-Glycerate <=> 2-Hydroxy-3-oxopropanoate. D-Glycerate + NADP+ <=> 2-Hydroxy-3-oxopropanoate + NADPH + H+ (R01747, EC 1.1.1.60). Catalysed by 2-hydroxy-3-oxopropionate reductase: AMYBAR_001582.
* Chitin <=> N-Acetyl-D-glucosamine. Chitin + H2O <=> N-Acetyl-D-glucosamine + Chitin (R01206, EC 3.2.1.14). Catalysed by chitinase: AMYBAR_001030, AMYBAR_005619.
* Chitin <=> Chitobiose. Chitin + H2O <=> Chitobiose + Chitin (R02334, EC 3.2.1.14). Catalysed by chitinase: AMYBAR_001030, AMYBAR_005619.
* Chitobiose <=> N-Acetyl-D-glucosamine. Chitobiose + H2O <=> 2 N-Acetyl-D-glucosamine (R00022, EC 3.2.1.52). Catalysed by beta-N-acetylhexosaminidase: AMYBAR_002545, AMYBAR_003695, AMYBAR_006970; hexosaminidase: AMYBAR_006539.
* Uroporphyrinogen I <=> Coproporphyrinogen I. Uroporphyrinogen I <=> Coproporphyrinogen I + 4 CO2 (R04972, EC 4.1.1.37). Catalysed by uroporphyrinogen decarboxylase: hemE.
* Protoporphyrin <=> Magnesium protoporphyrin. ATP + Protoporphyrin + Magnesium cation + H2O <=> ADP + Orthophosphate + Magnesium protoporphyrin + 2 H+ (R03877, EC 6.6.1.1). Catalysed by magnesium chelatase subunit D: AMYBAR_006079; magnesium chelatase subunit I: AMYBAR_002850.
* Heme <=> Heme O. Heme + H2O + trans,trans-Farnesyl diphosphate <=> Heme O + Diphosphate (R07411, EC 2.5.1.141). Catalysed by heme o synthase: AMYBAR_004232.
* Heme O <=> Heme A. Heme O + H2O + 2 Acceptor <=> Heme A + 2 Reduced acceptor (R07412, EC 1.17.99.9). Catalysed by heme a synthase: AMYBAR_004214.
* Heme <=> Biliverdin. Heme + 6 Reduced ferredoxin + 3 Oxygen + 6 H+ <=> Biliverdin + Fe2+ + CO + 6 Oxidized ferredoxin + 3 H2O (R11579, EC 1.14.15.20). Catalysed by heme oxygenase (biliverdin-producing, ferredoxin): AMYBAR_006729.
* Hydroxyproline <=> L-1-Pyrroline-3-hydroxy-5-carboxylate. Hydroxyproline + NAD+ <=> L-1-Pyrroline-3-hydroxy-5-carboxylate + NADH + H+ (R03291, EC 1.5.1.2). Catalysed by pyrroline-5-carboxylate reductase: proC.
* Hydroxyproline <=> L-1-Pyrroline-3-hydroxy-5-carboxylate. Hydroxyproline + NADP+ <=> L-1-Pyrroline-3-hydroxy-5-carboxylate + NADPH + H+ (R03293, EC 1.5.1.2). Catalysed by pyrroline-5-carboxylate reductase: proC.
* L-Proline <=> D-Proline (R01255, EC 5.1.1.4). Catalysed by proline racemase: AMYBAR_002911.
* UMP <=> UTP. UTP + H2O <=> UMP + Diphosphate (R00662, EC 3.6.1.-). Catalysed by nucleoside triphosphate pyrophosphatase: AMYBAR_000843.
* UMP <=> Uridine. UMP + H2O <=> Uridine + Orthophosphate (R00963, EC 3.1.3.5). Catalysed by 5'-nucleotidase: AMYBAR_007271; 5'-nucleotidase: AMYBAR_006752.
* UMP <=> Uracil. UMP + Diphosphate <=> Uracil + 5-Phospho-alpha-D-ribose 1-diphosphate (R00966, EC 2.4.2.9). Catalysed by uracil phosphoribosyltransferase: upp (AMYBAR_000810); pyrimidine operon attenuation protein / uracil phosphoribosyltransferase: pyrR (AMYBAR_004287).
* Thiamin diphosphate <=> Thiamin monophosphate. Thiamin diphosphate + H2O <=> Thiamin monophosphate + Orthophosphate (R00615, EC 3.6.1.-). Catalysed by ribosome biogenesis GTPase / thiamine phosphate phosphatase: rsgA.
* Thiamin diphosphate <=> Thiamin triphosphate. Thiamin diphosphate + ADP <=> Thiamin triphosphate + AMP (R11319, EC 2.7.4.3). Catalysed by adenylate kinase: AMYBAR_000647.
* 1-Phosphatidyl-D-myo-inositol <=> Inositol 1-phosphate. 1-Phosphatidyl-D-myo-inositol + H2O <=> Inositol 1-phosphate + 1,2-Diacyl-sn-glycerol (R03332, EC 3.1.4.3). Catalysed by phospholipase C: AMYBAR_002335, AMYBAR_002818.
* Inositol 1-phosphate <=> myo-Inositol. Inositol 1-phosphate + H2O <=> myo-Inositol + Orthophosphate (R01185, EC 3.1.3.25). Catalysed by myo-inositol-1(or 4)-monophosphatase: AMYBAR_000461, AMYBAR_003565, AMYBAR_004873, AMYBAR_005502, AMYBAR_006387.
* myo-Inositol <=> 2,4,6/3,5-Pentahydroxycyclohexanone. myo-Inositol + NAD+ <=> 2,4,6/3,5-Pentahydroxycyclohexanone + NADH + H+ (R01183, EC 1.1.1.18). Catalysed by myo-inositol 2-dehydrogenase / D-chiro-inositol 1-dehydrogenase: AMYBAR_003402, AMYBAR_004576.
* 2,4,6/3,5-Pentahydroxycyclohexanone <=> 3D-3,5/4-Trihydroxycyclohexane-1,2-dione. 2,4,6/3,5-Pentahydroxycyclohexanone <=> 3D-3,5/4-Trihydroxycyclohexane-1,2-dione + H2O (R02782, EC 4.2.1.44). Catalysed by inosose dehydratase: AMYBAR_004577.
* 3D-3,5/4-Trihydroxycyclohexane-1,2-dione <=> 5-Deoxy-D-glucuronate. 3D-3,5/4-Trihydroxycyclohexane-1,2-dione + H2O <=> 5-Deoxy-D-glucuronate (R08603, EC 3.7.1.22). Catalysed by 3D-(3,5/4)-trihydroxycyclohexane-1,2-dione acylhydrolase (decyclizing): iolD (AMYBAR_004578).
* 5-Deoxy-D-glucuronate <=> 2-Deoxy-5-keto-D-gluconic acid (R08503, EC 5.3.1.30). Catalysed by 5-deoxy-glucuronate isomerase: iolB (AMYBAR_004579).
* 1-Phosphatidyl-D-myo-inositol <=> Phosphatidyl-myo-inositol monomannoside. GDP-D-mannose + 1-Phosphatidyl-D-myo-inositol <=> GDP + Phosphatidyl-myo-inositol monomannoside (R12038, EC 2.4.1.345). Catalysed by phosphatidyl-myo-inositol alpha-mannosyltransferase: AMYBAR_002509.
* Triacylated phosphatidyl-myo-inositol monomannoside <=> Triacylated phosphatidyl-myo-inositol dimannoside. GDP-D-mannose + Triacylated phosphatidyl-myo-inositol monomannoside <=> GDP + Triacylated phosphatidyl-myo-inositol dimannoside (R12041, EC 2.4.1.346). Catalysed by phosphatidyl-myo-inositol dimannoside synthase: AMYBAR_005846.
* Triacylated phosphatidyl-myo-inositol dimannoside <=> Triacylated phosphatidyl-myo-inositol trimannoside. GDP-D-mannose + Triacylated phosphatidyl-myo-inositol dimannoside <=> GDP + Triacylated phosphatidyl-myo-inositol trimannoside (R11994, EC 2.4.1.-). Catalysed by alpha-1,6-mannosyltransferase: AMYBAR_000463.
* Phosphatidyl-myo-inositol monomannoside <=> Phosphatidyl-myo-inositol dimannoside. GDP-D-mannose + Phosphatidyl-myo-inositol monomannoside <=> GDP + Phosphatidyl-myo-inositol dimannoside (R12040, EC 2.4.1.346). Catalysed by phosphatidyl-myo-inositol dimannoside synthase: AMYBAR_005846.
* Menaquinone <=> Menaquinol. Menaquinone + H+ + NADH <=> Menaquinol + NAD+ (R02964, EC 1.6.5.2). Catalysed by NAD(P)H dehydrogenase (quinone): wrbA (AMYBAR_002066), AMYBAR_004939, wrbA (AMYBAR_004941); NAD(P)H dehydrogenase (quinone): AMYBAR_002551, AMYBAR_005537.
* 4-Hydroxybenzoate <=> 4-Hydroxybenzaldehyde. 4-Hydroxybenzaldehyde + NAD+ + H2O <=> 4-Hydroxybenzoate + NADH + H+ (R01293, EC 1.2.1.28). Catalysed by benzaldehyde dehydrogenase (NAD): AMYBAR_004327, AMYBAR_004860.
* 3,4-Dihydroxybenzoate <=> 4-Carboxy-2-hydroxymuconate semialdehyde. 3,4-Dihydroxybenzoate + Oxygen <=> 4-Carboxy-2-hydroxymuconate semialdehyde (R01632, EC 1.13.11.8). Catalysed by protocatechuate 4,5-dioxygenase, alpha chain: AMYBAR_001161; protocatechuate 4,5-dioxygenase, beta chain: AMYBAR_002585.
* 4-Hydroxybenzoate <=> 3,4-Dihydroxybenzoate. 4-Hydroxybenzoate + Oxygen + NADPH + H+ <=> 3,4-Dihydroxybenzoate + NADP+ + H2O (R01298, EC 1.14.13.2). Catalysed by p-hydroxybenzoate 3-monooxygenase: AMYBAR_001880, AMYBAR_004802, AMYBAR_004855.
* 2-Polyprenyl-6-methoxy-1,4-benzoquinone <=> 2-Polyprenyl-3-methyl-6-methoxy-1,4-benzoquinone. 2-Polyprenyl-6-methoxy-1,4-benzoquinone + S-Adenosyl-L-methionine <=> 2-Polyprenyl-3-methyl-6-methoxy-1,4-benzoquinone + S-Adenosyl-L-homocysteine (R08774). Catalysed by demethylmenaquinone methyltransferase / 2-methoxy-6-polyprenyl-1,4-benzoquinol methylase: AMYBAR_000470, AMYBAR_001163.
* Links Ubiquinol and Ubiquinone. 2 Ubiquinol + Oxygen + 4 H+ <=> 2 Ubiquinone + 2 H2O + 4 H+ (R11325, EC 7.1.1.7). Catalysed by cytochrome bd ubiquinol oxidase subunit I: AMYBAR_000133, AMYBAR_005052; cytochrome bd ubiquinol oxidase subunit II: cydB (AMYBAR_000134), AMYBAR_005051.
* L-Homocysteine <=> L-Methionine. S-Methyl-L-methionine + L-Homocysteine <=> 2 L-Methionine (R11063, EC 2.1.1.10). Catalysed by homocysteine S-methyltransferase: mmuM (AMYBAR_002539).
* meso-2,6-Diaminoheptanedioate <=> UDP-N-acetylmuramoyl-L-alanyl-gamma-D-glutamyl-meso-2,6-diaminopimelate. ATP + UDP-N-acetylmuramoyl-L-alanyl-D-glutamate + meso-2,6-Diaminoheptanedioate <=> ADP + Orthophosphate + UDP-N-acetylmuramoyl-L-alanyl-gamma-D-glutamyl-meso-2,6-diaminopimelate (R02788, EC 6.3.2.13). Catalysed by UDP-N-acetylmuramoyl-L-alanyl-D-glutamate--2,6-diaminopimelate ligase: AMYBAR_002100.
* UDP-N-acetylmuramoyl-L-alanyl-gamma-D-glutamyl-meso-2,6-diaminopimelate <=> UDP-N-acetylmuramoyl-L-alanyl-D-glutamyl-6-carboxy-L-lysyl-D-alanyl-D-alanine. ATP + UDP-N-acetylmuramoyl-L-alanyl-gamma-D-glutamyl-meso-2,6-diaminopimelate + D-Alanyl-D-alanine <=> ADP + Orthophosphate + UDP-N-acetylmuramoyl-L-alanyl-D-glutamyl-6-carboxy-L-lysyl-D-alanyl-D-alanine (R04617, EC 6.3.2.10). Catalysed by UDP-N-acetylmuramoyl-tripeptide--D-alanyl-D-alanine ligase: murF (AMYBAR_002101).
* UDP-N-acetylmuramoyl-L-alanyl-D-glutamyl-6-carboxy-L-lysyl-D-alanyl-D-alanine <=> Undecaprenyl-diphospho-N-acetylmuramoyl-L-alanyl-D-glutamyl-meso-2,6-diaminopimeloyl-D-alanyl-D-alanine. UDP-N-acetylmuramoyl-L-alanyl-D-glutamyl-6-carboxy-L-lysyl-D-alanyl-D-alanine + di-trans,poly-cis-Undecaprenyl phosphate <=> UMP + Undecaprenyl-diphospho-N-acetylmuramoyl-L-alanyl-D-glutamyl-meso-2,6-diaminopimeloyl-D-alanyl-D-alanine (R05630, EC 2.7.8.13). Catalysed by phospho-N-acetylmuramoyl-pentapeptide-transferase: mraY (AMYBAR_002102).
* Undecaprenyl-diphospho-N-acetylmuramoyl-L-alanyl-D-glutamyl-meso-2,6-diaminopimeloyl-D-alanyl-D-alanine <=> Undecaprenyl-diphospho-N-acetylmuramoyl-(N-acetylglucosamine)-L-alanyl-D-glutamyl-meso-2,6-diaminopimeloyl-D-alanyl-D-alanine. Undecaprenyl-diphospho-N-acetylmuramoyl-L-alanyl-D-glutamyl-meso-2,6-diaminopimeloyl-D-alanyl-D-alanine + UDP-N-acetyl-alpha-D-glucosamine <=> Undecaprenyl-diphospho-N-acetylmuramoyl-(N-acetylglucosamine)-L-alanyl-D-glutamyl-meso-2,6-diaminopimeloyl-D-alanyl-D-alanine + UDP (R05032, EC 2.4.1.227). Catalysed by UDP-N-acetylglucosamine--N-acetylmuramyl-(pentapeptide) pyrophosphoryl-undecaprenol N-acetylglucosamine transferase: murG (AMYBAR_002105).
* Sucrose <=> D-Glucose + D-Fructose. Sucrose + H2O <=> D-Fructose + D-Glucose (R00801, EC 3.2.1.20). Catalysed by alpha-glucosidase: AMYBAR_004548, AMYBAR_006206.
* UDP-glucose <=> alpha,alpha'-Trehalose 6-phosphate. UDP-glucose + alpha-D-Glucose 6-phosphate <=> UDP + alpha,alpha'-Trehalose 6-phosphate (R02737, EC 2.4.1.15). Catalysed by trehalose 6-phosphate synthase: AMYBAR_006882.
* Cellobiose <=> D-Glucose. Cellobiose + H2O <=> 2 D-Glucose (R00306, EC 3.2.1.21). Catalysed by beta-glucosidase: AMYBAR_000339, AMYBAR_000540, AMYBAR_003158, AMYBAR_003568, AMYBAR_005116; beta-glucosidase: AMYBAR_000064, AMYBAR_000266, AMYBAR_001708, AMYBAR_003084, AMYBAR_004640.
* Cellulose <=> Cellodextrin. Cellulose + H2O <=> Cellulose + Cellodextrin (R11307, EC 3.2.1.4). Catalysed by endoglucanase: AMYBAR_004618.
* Cellodextrin <=> Cellobiose. Cellodextrin + (n-2) H2O <=> (n-2) D-Glucose + Cellobiose (R02887, EC 3.2.1.21). Catalysed by beta-glucosidase: AMYBAR_000339, AMYBAR_000540, AMYBAR_003158, AMYBAR_003568, AMYBAR_005116; beta-glucosidase: AMYBAR_000064, AMYBAR_000266, AMYBAR_001708, AMYBAR_003084, AMYBAR_004640.
* Cellodextrin <=> Cellobiose (R11308, EC 3.2.1.4). Catalysed by endoglucanase: AMYBAR_004618.
* beta-D-Glucoside <=> D-Glucose. beta-D-Glucoside + H2O <=> D-Glucose + ROH (R03527, EC 3.2.1.21). Catalysed by beta-glucosidase: AMYBAR_000339, AMYBAR_000540, AMYBAR_003158, AMYBAR_003568, AMYBAR_005116; beta-glucosidase: AMYBAR_000064, AMYBAR_000266, AMYBAR_001708, AMYBAR_003084, AMYBAR_004640.
* D-Glucuronolactone <=> D-Glucarate. D-Glucuronolactone + NAD+ + 2 H2O <=> D-Glucarate + NADH + H+ (R02957, EC 1.2.1.3). Catalysed by aldehyde dehydrogenase (NAD+): AMYBAR_000807, AMYBAR_002411, AMYBAR_002605, AMYBAR_003103, AMYBAR_003888, AMYBAR_003962, AMYBAR_004036, AMYBAR_004723, AMYBAR_005692.
* D-Glucarate <=> 5-Dehydro-4-deoxy-D-glucarate. D-Glucarate <=> 5-Dehydro-4-deoxy-D-glucarate + H2O (R02752, EC 4.2.1.40). Catalysed by glucarate dehydratase: AMYBAR_000260.
* 5-Dehydro-4-deoxy-D-glucarate <=> 2,5-Dioxopentanoate. 5-Dehydro-4-deoxy-D-glucarate <=> 2,5-Dioxopentanoate + H2O + CO2 (R02279, EC 4.2.1.41). Catalysed by 5-dehydro-4-deoxyglucarate dehydratase: AMYBAR_000261, AMYBAR_003074.
* 5-Dehydro-4-deoxy-D-glucarate <=> 2-Hydroxy-3-oxopropanoate. 5-Dehydro-4-deoxy-D-glucarate <=> Pyruvate + 2-Hydroxy-3-oxopropanoate (R02754, EC 4.1.2.20). Catalysed by 2-dehydro-3-deoxyglucarate aldolase: AMYBAR_005153.
* D-Glucarate <=> 2-Dehydro-3-deoxy-D-glucarate. D-Glucarate <=> 2-Dehydro-3-deoxy-D-glucarate + H2O (R08056, EC 4.2.1.40). Catalysed by glucarate dehydratase: AMYBAR_000260.
* L-Xylulose <=> L-Xylulose 1-phosphate. ATP + L-Xylulose <=> ADP + L-Xylulose 1-phosphate (R01902, EC 2.7.1.5). Catalysed by rhamnulokinase: AMYBAR_003593, AMYBAR_007108.
* L-Arabinose <=> L-Ribulose (R01761, EC 5.3.1.4). Catalysed by L-arabinose isomerase: AMYBAR_003592.
* O-Succinyl-L-homoserine <=> 2-Oxobutanoate. O-Succinyl-L-homoserine + H2O <=> 2-Oxobutanoate + Succinate + Ammonia (R00999, EC 2.5.1.48). Catalysed by cystathionine gamma-synthase: AMYBAR_000048, AMYBAR_006435.
* O-Succinyl-L-homoserine <=> L-Homocysteine. O-Succinyl-L-homoserine + Hydrogen sulfide <=> L-Homocysteine + Succinate (R01288, EC 2.5.1.48). Catalysed by cystathionine gamma-synthase: AMYBAR_000048, AMYBAR_006435.
* Indole-3-acetaldehyde <=> Indole-3-acetate. Indole-3-acetaldehyde + NAD+ + H2O <=> Indole-3-acetate + NADH + H+ (R02678, EC 1.2.1.3). Catalysed by aldehyde dehydrogenase (NAD+): AMYBAR_000807, AMYBAR_002411, AMYBAR_002605, AMYBAR_003103, AMYBAR_003888, AMYBAR_003962, AMYBAR_004036, AMYBAR_004723, AMYBAR_005692.
* (Indol-3-yl)acetamide <=> Indole-3-acetate. (Indol-3-yl)acetamide + H2O <=> Indole-3-acetate + Ammonia (R03096, EC 3.5.1.4). Catalysed by amidase: AMYBAR_001217, AMYBAR_001447, AMYBAR_002138, AMYBAR_003664, AMYBAR_004692, AMYBAR_004930, AMYBAR_006447.
* Phenylacetyl-CoA <=> Phenylacetic acid. Phenylacetyl-CoA + H2O <=> Phenylacetic acid + CoA (R09840, EC 3.1.2.-). Catalysed by acyl-CoA thioesterase: paaI (AMYBAR_005326).
* 3-Oxoadipate <=> 2-Maleylacetate. 3-Oxoadipate + NAD+ <=> 2-Maleylacetate + NADH + H+ (R02988, EC 1.3.1.32). Catalysed by maleylacetate reductase: AMYBAR_002391, AMYBAR_003790, AMYBAR_003796, AMYBAR_003935.
* 3-Oxoadipate <=> 2-Maleylacetate. 3-Oxoadipate + NADP+ <=> 2-Maleylacetate + NADPH + H+ (R02989, EC 1.3.1.32). Catalysed by maleylacetate reductase: AMYBAR_002391, AMYBAR_003790, AMYBAR_003796, AMYBAR_003935.

Name of this pathway: Metabolic pathways - Amycolatopsis bartoniae
KEGG pathway abar01100
